Path2Models BMID000000142537: Sulfur metabolism
Organism: Escherichia coli (strain 'clone D i2')
14 reactions and 13 genes.
The model assigns no subsystems; reactions are grouped by the KEGG pathway of their KEGG reaction, so a group may be only a fragment of its pathway. Arrows are two-way because the pipeline did not curate directions.

1. O3-acetyl-L-serine:hydrogen-sulfide 2-amino-2-carboxyethyltransferase (MNXR30965_i), EC 2.5.1.47, 2.5.1.49, 2.5.1.65, 4.2.99.8
   acetate + L-cysteine zwitterion <=> O-acetyl-L-serine zwitterion + hydrogen sulfide  (intracellular)
   Genes: i02_2746 or i02_2753
   KEGG R00897

2. acetyl-CoA:L-serine O-acetyltransferase (MNXR4808_i), EC 2.3.1.30
   CoA + O-acetyl-L-serine zwitterion <=> acetyl-CoA(4-) + L-serine  (intracellular)
   Genes: i02_4093
   KEGG R00586

3. O4-succinyl-L-homoserine:hydrogen sulfide S-(3-amino-3-carboxypropyl)transferase (MNXR32404_i), EC 2.5.1.-, 2.5.1.48, 4.2.99.9
   O-succinyl-L-homoserinate(1-) + hydrogen sulfide <=> homocysteine zwitterion + succinate(2-)  (intracellular)
   Genes: i02_4484
   KEGG R01288

4. Taurine, 2-oxoglutarate:O2 oxidoreductase (sulfite-forming) (MNXR4987_i), EC 1.14.11.17
   CO(2) + ammonioacetaldehyde + succinate(2-) + HSO(3)(-) <=> 2-oxoglutarate + taurine + dioxygen  (intracellular)
   Genes: i02_0458
   KEGG R05320

5. hydrogen-sulfide:NADP+ oxidoreductase (MNXR32737_i), EC 1.8.1.2, 1.8.2.2
   3 H2O + 3 NADP(+) + hydrogen sulfide <=> 3 H(+) + 3 NADPH + HSO(3)(-)  (intracellular)
   Genes: i02_3049 or i02_3050
   KEGG R00858

6. adenosine 3',5'-bisphosphate,sulfite:oxidized-thioredoxin oxidoreductase (3'-phosphoadenosine-5'-phosphosulfate -forming) (MNXR4102_i), EC 1.8.4.8
   H(+) + thioredoxin disulfide + adenosine 3',5'-bisphosphate + HSO(3)(-) <=> thioredoxin + 3'-phosphoadenosine-5'-phosphosulfate  (intracellular)
   Genes: i02_3048
   KEGG R02021

7. ATP:adenylylsulfate 3'-phosphotransferase (MNXR513_i), EC 2.7.1.25
   H(+) + 3'-phosphoadenosine-5'-phosphosulfate + ADP <=> adenosine 5'-phosphosulfate + ATP  (intracellular)
   Genes: i02_3044 or i02_4816
   KEGG R00509

8. ATP:sulfate adenylyltransferase (MNXR4764_i), EC 2.7.7.4
   H(+) + ATP + sulfate <=> diphosphate(3-) + adenosine 5'-phosphosulfate  (intracellular)
   Genes: i02_3045 or i02_3046
   KEGG R00529

9. 3'-Phospho-5'-adenylyl sulfate 3'-phosphohydrolase (MNXR966_i), EC 3.1.3.7
   H2O + 3'-phosphoadenosine-5'-phosphosulfate <=> adenosine 5'-phosphosulfate + phosphate  (intracellular)
   Genes: i02_4816 or i02_3044
   KEGG R00508

10. ADP:sulfate adenylyltransferase (MNXR4859_i), EC 2.7.7.5
   H(+) + sulfate + ADP <=> adenosine 5'-phosphosulfate + phosphate  (intracellular)
   Genes: i02_3045 or i02_3046
   KEGG R00530

11. Adenylylsulfate sulfohydrolase (MNXR5457_i), EC 3.6.2.1
   H2O + adenosine 5'-phosphosulfate <=> 2 H(+) + AMP + sulfate  (intracellular)
   Genes: i02_3045 or i02_3046
   KEGG R00531

12. Hydrogen-sulfide:ferredoxin oxidoreductase (MNXR56739_i), EC 1.8.7.1
   8 H(+) + 3 reduced ferredoxin + HSO(3)(-) <=> 3 oxidized ferredoxin + 3 H2O + hydrogen sulfide  (intracellular)
   Genes: i02_3049 or i02_3050
   KEGG R00859

13. hydrogen-sulfide:acceptor oxidoreductase (MNXR56720_i), EC 1.8.99.1
   3 H2O + hydrogen sulfide + an oxidized electron acceptor <=> 6 H(+) + AH2 + HSO(3)(-)  (intracellular)
   Genes: i02_3049 or i02_3050
   KEGG R00861

14. Succinyl-CoA:L-homoserine O-succinyltransferase (MNXR3051_i), EC 2.3.1.46
   CoA + O-succinyl-L-homoserinate(1-) <=> L-homoserine zwitterion + succinyl-CoA(5-)  (intracellular)
   Genes: i02_4560
   KEGG R01777

Genes: i02_3045, i02_3046, i02_3044, i02_4816, i02_4484, i02_2746, i02_2753, i02_4093, i02_4560, i02_0458, i02_3048, i02_3049, i02_3050